Achromobacter xylosoxidans NJ7201_G1323 (cristalzucsd/Achromobacter_xylosoxidans): Glycerophospholipid metabolism (part 2 of 2)
Organism: Achromobacter xylosoxidans
157 reactions and 31 genes.
The model file names no subsystems; reactions are grouped by the subsystem or pathway that their identifiers have in BiGG, VMH, KEGG or MetaCyc, so a group may be only a fragment of its pathway.

81. Phosphatidylglycerol phosphate phosphatase (periplasm, n-C18:0), EC 3.1.3.27
   H2O + Phosphatidylglycerophosphate (dioctadecanoyl, n-C18:0) => Phosphatidylglycerol (dioctadecanoyl, n-C18:0) + Phosphate  (periplasm)
   Genes: fig|85698.285.peg.804

82. Lysophospholipase L2 (2-acylglycerophosphotidate, n-C14:1), EC 3.1.1.5
   2-tetradec-7-enoyl-sn-glycerol 3-phosphate + H2O => 2 H+ + Glycerol 3-phosphate + Tetradecenoate (n-C14:1)  (cytoplasm)
   Genes: fig|85698.285.peg.5648

83. 2-acyl-glycerophospho-ethanolamine acyltransferase (n-C14:1)
   ATP + Tetradecenoate (n-C14:1) + 2-Acyl-sn-glycero-3-phosphoethanolamine (n-C14:1) => Phosphatidylethanolamine (ditetradec-7-enoyl, n-C14:1) + Diphosphate + AMP  (cytoplasm)
   Genes: fig|85698.285.peg.5790

84. 2-acyl-glycerophospho-glycerol acyltransferase (n-C14:1)
   ATP + 2-Acyl-sn-glycero-3-phosphoglycerol (n-C14:1) + Tetradecenoate (n-C14:1) => Diphosphate + Phosphatidylglycerol (ditetradec-7-enoyl, n-C14:1) + AMP  (cytoplasm)
   Genes: fig|85698.285.peg.5344 or fig|85698.285.peg.4020 or fig|85698.285.peg.3919 or fig|85698.285.peg.2434 or fig|85698.285.peg.1344 or fig|85698.285.peg.5790

85. Glycerophosphodiester phosphodiesterase (Glycerophosphoserine), EC 3.1.4.46
   Glycerophosphoserine + H2O => H+ + Glycerol 3-phosphate + L-Serine  (cytoplasm)
   Genes: fig|85698.285.peg.2660

86. Aldose reductase (acetol)
   H+ + Nicotinamide adenine dinucleotide - reduced + Acetol cytosol => Nicotinamide adenine dinucleotide + (R)-Propane-1,2-diol  (cytoplasm)
   Genes: fig|85698.285.peg.1565

87. Diacylglycerol kinase (n-C12:0)
   ATP + 1,2-Diacyl-sn-glycerol (didodecanoyl, n-C12:0) => H+ + ADP + 1,2-didodecanoyl-sn-glycerol 3-phosphate  (cytoplasm)
   Genes: fig|85698.285.peg.4841

88. Phosphatidylserine decarboxylase (n-C14:0)
   H+ + Phosphatidylserine (ditetradecanoyl, n-C14:0) => Phosphatidylethanolamine (ditetradecanoyl, n-C14:0) + CO2  (cytoplasm)
   Genes: fig|85698.285.peg.2795

89. Lysophospholipase L1 (2-acylglycerophosphotidate, n-C14:1) (periplasm), EC 3.1.1.5
   H2O + 1-tetradec-7-enoyl-sn-glycerol 3-phosphate => H+ + Tetradecenoate (n-C14:1) + Glycerol 3-phosphate  (periplasm)
   Genes: fig|85698.285.peg.5648

90. Lysophospholipase L1 (2-acylglycerophosphotidate, n-C18:0) (periplasm), EC 3.1.1.5
   1-octadecanoyl-sn-glycerol 3-phosphate + H2O => H+ + Octadecanoate (n-C18:0) + Glycerol 3-phosphate  (periplasm)
   Genes: fig|85698.285.peg.5648

91. Phosphatidylglycerol phosphate phosphatase (periplasm, n-C14:0), EC 3.1.3.27
   H2O + Phosphatidylglycerophosphate (didodecanoyl, n-C12:0) => Phosphatidylglycerol (didodecanoyl, n-C12:0) + Phosphate  (periplasm)
   Genes: fig|85698.285.peg.804

92. Phosphatidylglycerol phosphate phosphatase (periplasm, n-C18:1), EC 3.1.3.27
   H2O + Phosphatidylglycerophosphate (dioctadec-11-enoyl, n-C18:1) => Phosphatidylglycerol (dioctadec-11-enoyl, n-C18:1) + Phosphate  (periplasm)
   Genes: fig|85698.285.peg.804

93. Lysophospholipase L2 (2-acylglycerophosphoethanolamine, n-C16:0), EC 3.1.1.5
   2-Acyl-sn-glycero-3-phosphoethanolamine (n-C16:0) + H2O => H+ + Sn-Glycero-3-phosphoethanolamine + Hexadecanoate (n-C16:0)  (cytoplasm)
   Genes: fig|85698.285.peg.5648

94. 2-acyl-glycerophospho-ethanolamine acyltransferase (n-C16:0), EC 2.3.1.40
   ATP + 2-Acyl-sn-glycero-3-phosphoethanolamine (n-C16:0) + Hexadecanoate (n-C16:0) => Diphosphate + Phosphatidylethanolamine (dihexadecanoyl, n-C16:0) + AMP  (cytoplasm)
   Genes: fig|85698.285.peg.5344 or fig|85698.285.peg.4020 or fig|85698.285.peg.3919 or fig|85698.285.peg.2434 or fig|85698.285.peg.1344 or fig|85698.285.peg.5790

95. 2-acyl-glycerophospho-glycerol acyltransferase (n-C16:0)
   ATP + 2-Acyl-sn-glycero-3-phosphoglycerol (n-C16:0) + Hexadecanoate (n-C16:0) => Diphosphate + Phosphatidylglycerol (dihexadecanoyl, n-C16:0) + AMP  (cytoplasm)
   Genes: fig|85698.285.peg.5790

96. Diacylglycerol kinase (n-C14:0)
   ATP + 1,2-Diacyl-sn-glycerol (ditetradecanoyl, n-C14:0) => H+ + ADP + 1,2-ditetradecanoyl-sn-glycerol 3-phosphate  (cytoplasm)
   Genes: fig|85698.285.peg.808

97. Diacylglycerol kinase (n-C16:0), EC 2.7.1.107
   ATP + 1,2-Diacyl-sn-glycerol (dihexadecanoyl, n-C16:0) => 1,2-dihexadecanoyl-sn-glycerol 3-phosphate + H+ + ADP  (cytoplasm)
   Genes: fig|85698.285.peg.808

98. Diacylglycerol kinase (n-C14:1)
   ATP + 1,2-Diacyl-sn-glycerol (ditetradec-7-enoyl, n-C14:1) => H+ + 1,2-ditetradec-7-enoyl-sn-glycerol 3-phosphate + ADP  (cytoplasm)
   Genes: fig|85698.285.peg.808

99. Diacylglycerol kinase (n-C16:1)
   ATP + 1,2-Diacyl-sn-glycerol (dihexadec-9-enoyl, n-C16:1) => H+ + ADP + 1,2-dihexadec-9-enoyl-sn-glycerol 3-phosphate  (cytoplasm)
   Genes: fig|85698.285.peg.808

100. Phosphatidylglycerol phosphate phosphatase (periplasm, n-C16:1), EC 3.1.3.27
   H2O + Phosphatidylglycerophosphate (dihexadec-9-enoyl, n-C16:1) => Phosphatidylglycerol (dihexadec-9-enoyl, n-C16:1) + Phosphate  (periplasm)
   Genes: fig|85698.285.peg.804

101. Diacylglycerol kinase (n-C18:0)
   ATP + 1,2-Diacyl-sn-glycerol (dioctadecanoyl, n-C18:0) => H+ + ADP + 1,2-dioctadecanoyl-sn-glycerol 3-phosphate  (cytoplasm)
   Genes: fig|85698.285.peg.808

102. Diacylglycerol kinase (n-C18:1)
   ATP + 1,2-Diacyl-sn-glycerol (dioctadec-11-enoyl, n-C18:1) => H+ + 1,2-dioctadec-11-enoyl-sn-glycerol 3-phosphate + ADP  (cytoplasm)
   Genes: fig|85698.285.peg.808

103. Lysophospholipase L1 (2-acylglycerophosphotidate, n-C12:0) (periplasm), EC 3.1.1.5
   1-dodecanoyl-sn-glycerol 3-phosphate + H2O => H+ + Dodecanoate (n-C12:0) + Glycerol 3-phosphate  (periplasm)
   Genes: fig|85698.285.peg.5648

104. Lysophospholipase L1 (2-acylglycerophosphotidate, n-C14:0) (periplasm), EC 3.1.1.5
   H2O + 1-tetradecanoyl-sn-glycerol 3-phosphate => H+ + Tetradecanoate (n-C14:0) + Glycerol 3-phosphate  (periplasm)
   Genes: fig|85698.285.peg.5648

105. Lysophospholipase L2 (2-acylglycerophosphotidate, n-C12:0), EC 3.1.1.5
   2-dodecanoyl-sn-glycerol 3-phosphate + H2O => 2 H+ + Glycerol 3-phosphate + Dodecanoate (n-C12:0)  (cytoplasm)
   Genes: fig|85698.285.peg.5648

106. 2-acyl-glycerophospho-ethanolamine acyltransferase (n-C12:0)
   2-Acyl-sn-glycero-3-phosphoethanolamine (n-C12:0) + ATP + Dodecanoate (n-C12:0) => Phosphatidylethanolamine (didodecanoyl, n-C12:0) + Diphosphate + AMP  (cytoplasm)
   Genes: fig|85698.285.peg.5344 or fig|85698.285.peg.4020 or fig|85698.285.peg.3919 or fig|85698.285.peg.2434 or fig|85698.285.peg.1344 or fig|85698.285.peg.5790

107. 2-acyl-glycerophospho-glycerol acyltransferase (n-C12:0)
   2-Acyl-sn-glycero-3-phosphoglycerol (n-C12:0) + ATP + Dodecanoate (n-C12:0) => Phosphatidylglycerol (didodecanoyl, n-C12:0) + Diphosphate + AMP  (cytoplasm)
   Genes: fig|85698.285.peg.5344 or fig|85698.285.peg.4020 or fig|85698.285.peg.3919 or fig|85698.285.peg.2434 or fig|85698.285.peg.1344 or fig|85698.285.peg.5790

108. Lysophospholipase L1 (2-acylglycerophosphotidate, n-C16:1) (periplasm)
   H2O + 1-hexadec-9-enoyl-sn-glycerol 3-phosphate => H+ + Glycerol 3-phosphate + Hexadecenoate (n-C16:1)  (periplasm)
   Genes: fig|85698.285.peg.5648

109. Lysophospholipase L1 (2-acylglycerophosphotidate, n-C16:0) (periplasm), EC 3.1.1.5
   H2O + 1-hexadecanoyl-sn-glycerol 3-phosphate => Hexadecanoate (n-C16:0) + H+ + Glycerol 3-phosphate  (periplasm)
   Genes: fig|85698.285.peg.5648

110. Lysophospholipase L2 (2-acylglycerophosphotidate, n-C14:0), EC 3.1.1.5
   2-tetradecanoyl-sn-glycerol 3-phosphate + H2O => 2 H+ + Glycerol 3-phosphate + Tetradecanoate (n-C14:0)  (cytoplasm)
   Genes: fig|85698.285.peg.5648

111. 2-acyl-glycerophospho-ethanolamine acyltransferase (n-C14:0)
   2-Acyl-sn-glycero-3-phosphoethanolamine (n-C14:0) + ATP + Tetradecanoate (n-C14:0) => Diphosphate + Phosphatidylethanolamine (ditetradecanoyl, n-C14:0) + AMP  (cytoplasm)
   Genes: fig|85698.285.peg.5344 or fig|85698.285.peg.4020 or fig|85698.285.peg.3919 or fig|85698.285.peg.2434 or fig|85698.285.peg.1344 or fig|85698.285.peg.5790

112. 2-acyl-glycerophospho-glycerol acyltransferase (n-C14:0)
   ATP + Tetradecanoate (n-C14:0) + 2-Acyl-sn-glycero-3-phosphoglycerol (n-C14:0) => Diphosphate + AMP + Phosphatidylglycerol (ditetradecanoyl, n-C14:0)  (cytoplasm)
   Genes: fig|85698.285.peg.5344 or fig|85698.285.peg.4020 or fig|85698.285.peg.3919 or fig|85698.285.peg.2434 or fig|85698.285.peg.1344 or fig|85698.285.peg.5790

113. Lysophospholipase L2 (2-acylglycerophosphotidate, n-C16:0), EC 3.1.1.5
   2-hexadecanoyl-sn-glycerol 3-phosphate + H2O => 2 H+ + Glycerol 3-phosphate + Hexadecanoate (n-C16:0)  (cytoplasm)
   Genes: fig|85698.285.peg.5648

114. Lysophospholipase L2 (2-acylglycerophosphotidate, n-C16:1)
   H2O + 2-hexadec-9-enoyl-sn-glycerol 3-phosphate => 2 H+ + Hexadecenoate (n-C16:1) + Glycerol 3-phosphate  (cytoplasm)
   Genes: fig|85698.285.peg.5648

115. 2-acyl-glycerophospho-ethanolamine acyltransferase (n-C16:1)
   Hexadecenoate (n-C16:1) + ATP + 2-Acyl-sn-glycero-3-phosphoethanolamine (n-C16:1) => Diphosphate + Phosphatidylethanolamine (dihexadec-9enoyl, n-C16:1) + AMP  (cytoplasm)
   Genes: fig|85698.285.peg.5790

116. 2-acyl-glycerophospho-glycerol acyltransferase (n-C16:1)
   Hexadecenoate (n-C16:1) + ATP + 2-Acyl-sn-glycero-3-phosphoglycerol (n-C16:1) => Phosphatidylglycerol (dihexadec-9-enoyl, n-C16:1) + Diphosphate + AMP  (cytoplasm)
   Genes: fig|85698.285.peg.5344 or fig|85698.285.peg.4020 or fig|85698.285.peg.3919 or fig|85698.285.peg.2434 or fig|85698.285.peg.1344 or fig|85698.285.peg.5790

117. Lysophospholipase L2 (2-acylglycerophosphotidate, n-C18:0), EC 3.1.1.5
   2-octadecanoyl-sn-glycerol 3-phosphate + H2O => 2 H+ + Glycerol 3-phosphate + Octadecanoate (n-C18:0)  (cytoplasm)
   Genes: fig|85698.285.peg.5648

118. Acyl-(acyl carrier protein):phosphate acyltransferase (C14:0)
   H+ + Phosphate + Myristoyl-ACP (n-C14:0ACP) => Tetradecanoyl-phosphate (n-C14:0) + Acyl carrier protein  (cytoplasm)
   Genes: fig|85698.285.peg.4752 and fig|85698.285.peg.4756

119. Acylphosphatase (C14:0)
   Tetradecanoyl-phosphate (n-C14:0) + H2O => 2 H+ + Phosphate + Tetradecanoate (n-C14:0)  (cytoplasm)
   Genes: fig|85698.285.peg.6142

120. Acyl-(acyl carrier protein):phosphate acyltransferase (C14:1)
   H+ + Cis-tetradec-7-enoyl-[acyl-carrier protein] (n-C14:1) + Phosphate => Tetradecanoyl-phosphate (n-C14:1) + Acyl carrier protein  (cytoplasm)
   Genes: fig|85698.285.peg.4752 and fig|85698.285.peg.4756

121. Acylphosphatase (C14:1)
   Tetradecanoyl-phosphate (n-C14:1) + H2O => 2 H+ + Phosphate + Tetradecenoate (n-C14:1)  (cytoplasm)
   Genes: fig|85698.285.peg.6142

122. Acyl-(acyl carrier protein):phosphate acyltransferase (C16:1)
   H+ + Cis-hexadec-9-enoyl-[acyl-carrier protein] (n-C16:1) + Phosphate => Hexadecanoyl-phosphate (n-C16:1) + Acyl carrier protein  (cytoplasm)
   Genes: fig|85698.285.peg.4756

123. Acylphosphatase (C16:1)
   Hexadecanoyl-phosphate (n-C16:1) + H2O => 2 H+ + Hexadecenoate (n-C16:1) + Phosphate  (cytoplasm)
   Genes: fig|85698.285.peg.6142

124. Acyl-(acyl carrier protein):phosphate acyltransferase (C18:0)
   H+ + Phosphate + Octadecanoyl-ACP (n-C18:0ACP) => Octadecanoyl-phosphate (n-C18:0) + Acyl carrier protein  (cytoplasm)
   Genes: fig|85698.285.peg.4756

125. Acylphosphatase (C18:0)
   H2O + Octadecanoyl-phosphate (n-C18:0) => 2 H+ + Octadecanoate (n-C18:0) + Phosphate  (cytoplasm)
   Genes: fig|85698.285.peg.6142

126. Acyl-(acyl carrier protein):phosphate acyltransferase (C12:0)
   H+ + Phosphate + Dodecanoyl-ACP (n-C12:0ACP) => Dodecanoly-phosphate (n-C12:0) + Acyl carrier protein  (cytoplasm)
   Genes: fig|85698.285.peg.4756 and fig|85698.285.peg.4752

127. Acylphosphatase (C12:0)
   Dodecanoly-phosphate (n-C12:0) + H2O => 2 H+ + Phosphate + Dodecanoate (n-C12:0)  (cytoplasm)
   Genes: fig|85698.285.peg.6142

128. Acyl-(acyl carrier protein):phosphate acyltransferase (C16:0)
   H+ + Phosphate + Palmitoyl-ACP (n-C16:0ACP) => Hexadecanoyl-phosphate (n-C16:0) + Acyl carrier protein  (cytoplasm)
   Genes: fig|85698.285.peg.4752 and fig|85698.285.peg.4756

129. Acylphosphatase (C16:0)
   Hexadecanoyl-phosphate (n-C16:0) + H2O => 2 H+ + Phosphate + Hexadecanoate (n-C16:0)  (cytoplasm)
   Genes: fig|85698.285.peg.6142

130. Acyl-(acyl carrier protein):phosphate acyltransferase (C18:1)
   H+ + Phosphate + Cis-octadec-11-enoyl-[acyl-carrier protein] (n-C18:1) => Octadecanoyl-phosphate (n-C18:1) + Acyl carrier protein  (cytoplasm)
   Genes: fig|85698.285.peg.4752 and fig|85698.285.peg.4756

131. Acylphosphatase (C18:1)
   H2O + Octadecanoyl-phosphate (n-C18:1) => 2 H+ + Octadecenoate (n-C18:1) + Phosphate  (cytoplasm)
   Genes: fig|85698.285.peg.6142

132. 2-acyl-glycerophospho-glycerol acyltransferase (n-C18:1)
   Octadecenoate (n-C18:1) + ATP + 2-Acyl-sn-glycero-3-phosphoglycerol (n-C18:1) => Diphosphate + Phosphatidylglycerol (dioctadec-11-enoyl, n-C18:1) + AMP  (cytoplasm)
   Genes: fig|85698.285.peg.5790

133. 2-acyl-glycerophospho-ethanolamine acyltransferase (n-C18:1)
   Octadecenoate (n-C18:1) + ATP + 2-Acyl-sn-glycero-3-phosphoethanolamine (n-C18:1) => Phosphatidylethanolamine (dioctadec-11-enoyl, n-C18:1) + Diphosphate + AMP  (cytoplasm)
   Genes: fig|85698.285.peg.5344 or fig|85698.285.peg.4020 or fig|85698.285.peg.3919 or fig|85698.285.peg.2434 or fig|85698.285.peg.1344 or fig|85698.285.peg.5790

134. Phospholipase A1 (phosphatidate, n-C18:0) (periplasm), EC 3.1.1.32
   H2O + 1,2-dioctadecanoyl-sn-glycerol 3-phosphate => Octadecanoate (n-C18:0) + 2-octadecanoyl-sn-glycerol 3-phosphate  (periplasm)
   Genes: fig|85698.285.peg.4200

135. Phospholipase A1 (phosphatidate, n-C16:0) (periplasm), EC 3.1.1.32
   H2O + 1,2-dihexadecanoyl-sn-glycerol 3-phosphate => Hexadecanoate (n-C16:0) + 2-hexadecanoyl-sn-glycerol 3-phosphate  (periplasm)
   Genes: fig|85698.285.peg.4200

136. Phospholipase A1 (phosphatidate, n-C14:1) (periplasm), EC 3.1.1.32
   H2O + 1,2-ditetradec-7-enoyl-sn-glycerol 3-phosphate => 2-tetradec-7-enoyl-sn-glycerol 3-phosphate + Tetradecenoate (n-C14:1)  (periplasm)
   Genes: fig|85698.285.peg.4200

137. Phospholipase A1 (phosphatidate, n-C14:0) (periplasm), EC 3.1.1.32
   H2O + 1,2-ditetradecanoyl-sn-glycerol 3-phosphate => 2-tetradecanoyl-sn-glycerol 3-phosphate + Tetradecanoate (n-C14:0)  (periplasm)
   Genes: fig|85698.285.peg.4200

138. Phospholipase A1 (phosphatidate, n-C12:0) (periplasm), EC 3.1.1.32
   H2O + 1,2-didodecanoyl-sn-glycerol 3-phosphate => Dodecanoate (n-C12:0) + 2-dodecanoyl-sn-glycerol 3-phosphate  (periplasm)
   Genes: fig|85698.285.peg.4200

139. Lysophospholipase L1 (2-acylglycerophosphotidate, n-C18:1) (periplasm)
   H2O + 1-octadec-11-enoyl-sn-glycerol 3-phosphate => Octadecenoate (n-C18:1) + H+ + Glycerol 3-phosphate  (periplasm)
   Genes: fig|85698.285.peg.2663

140. Phospholipase A2 (phosphatidylethanolamine, n-C12:0) (periplasm)
   H2O + Phosphatidylethanolamine (didodecanoyl, n-C12:0) => H+ + 1-Acyl-sn-glycero-3-phosphoethanolamine (n-C12:0) + Dodecanoate (n-C12:0)  (periplasm)
   Genes: fig|85698.285.peg.4200

141. Lysophospholipase L1 (2-acylglycerophosphoethanolamine, n-C12:0) (periplasm)
   H2O + 1-Acyl-sn-glycero-3-phosphoethanolamine (n-C12:0) => H+ + Sn-Glycero-3-phosphoethanolamine + Dodecanoate (n-C12:0)  (periplasm)
   Genes: fig|85698.285.peg.2663

142. Glycerophosphodiester phosphodiesterase (Glycerophosphoethanolamine), EC 3.1.4.46, 3.1.4.2
   H2O + Sn-Glycero-3-phosphoethanolamine => H+ + Glycerol 3-phosphate + Ethanolamine  (periplasm)
   Genes: fig|85698.285.peg.2660

143. Lysophospholipase L1 (2-acylglycerophosphoglycerol, n-C14:0) (periplasm)
   H2O + 1-Acyl-sn-glycero-3-phosphoglycerol (n-C14:0) => H+ + Tetradecanoate (n-C14:0) + Glycerophosphoglycerol  (periplasm)
   Genes: fig|85698.285.peg.2663

144. Lysophospholipase L1 (2-acylglycerophosphoethanolamine, n-C16:1) (periplasm)
   H2O + 1-Acyl-sn-glycero-3-phosphoethanolamine (n-C16:1) => H+ + Sn-Glycero-3-phosphoethanolamine + Hexadecenoate (n-C16:1)  (periplasm)
   Genes: fig|85698.285.peg.2663

145. Lysophospholipase L1 (2-acylglycerophosphoethanolamine, n-C14:0) (periplasm)
   H2O + 1-Acyl-sn-glycero-3-phosphoethanolamine (n-C14:0) => H+ + Sn-Glycero-3-phosphoethanolamine + Tetradecanoate (n-C14:0)  (periplasm)
   Genes: fig|85698.285.peg.2663

146. Lysophospholipase L1 (2-acylglycerophosphoglycerol, n-C12:0) (periplasm)
   H2O + 1-Acyl-sn-glycero-3-phosphoglycerol (n-C12:0) => H+ + Glycerophosphoglycerol + Dodecanoate (n-C12:0)  (periplasm)
   Genes: fig|85698.285.peg.2663

147. Lysophospholipase L1 (2-acylglycerophosphoglycerol, n-C16:1) (periplasm)
   H2O + 1-Acyl-sn-glycero-3-phosphoglycerol (n-C16:1) => H+ + Glycerophosphoglycerol + Hexadecenoate (n-C16:1)  (periplasm)
   Genes: fig|85698.285.peg.2663

148. Lysophospholipase L1 (2-acylglycerophosphoglycerol, n-C16:0) (periplasm)
   H2O + 1-Acyl-sn-glycero-3-phosphoglycerol (n-C16:0) => Hexadecanoate (n-C16:0) + H+ + Glycerophosphoglycerol  (periplasm)
   Genes: fig|85698.285.peg.2663

149. Lysophospholipase L1 (2-acylglycerophosphoethanolamine, n-C18:1) (periplasm)
   H2O + 1-Acyl-sn-glycero-3-phosphoethanolamine (n-C18:1) => Octadecenoate (n-C18:1) + H+ + Sn-Glycero-3-phosphoethanolamine  (periplasm)
   Genes: fig|85698.285.peg.2663

150. Lysophospholipase L1 (2-acylglycerophosphoethanolamine, n-C18:0) (periplasm)
   H2O + 1-Acyl-sn-glycero-3-phosphoethanolamine (n-C18:0) => H+ + Sn-Glycero-3-phosphoethanolamine + Octadecanoate (n-C18:0)  (periplasm)
   Genes: fig|85698.285.peg.2663

151. Lysophospholipase L1 (2-acylglycerophosphoethanolamine, n-C16:0) (periplasm)
   H2O + 1-Acyl-sn-glycero-3-phosphoethanolamine (n-C16:0) => Hexadecanoate (n-C16:0) + H+ + Sn-Glycero-3-phosphoethanolamine  (periplasm)
   Genes: fig|85698.285.peg.2663

152. Lysophospholipase L1 (2-acylglycerophosphoethanolamine, n-C14:1) (periplasm)
   H2O + 1-Acyl-sn-glycero-3-phosphoethanolamine (n-C14:1) => H+ + Sn-Glycero-3-phosphoethanolamine + Tetradecenoate (n-C14:1)  (periplasm)
   Genes: fig|85698.285.peg.2663

153. Lysophospholipase L1 (2-acylglycerophosphoglycerol, n-C18:1) (periplasm)
   H2O + 1-Acyl-sn-glycero-3-phosphoglycerol (n-C18:1) => Octadecenoate (n-C18:1) + H+ + Glycerophosphoglycerol  (periplasm)
   Genes: fig|85698.285.peg.2663

154. Lysophospholipase L1 (2-acylglycerophosphoglycerol, n-C18:0) (periplasm)
   H2O + 1-Acyl-sn-glycero-3-phosphoglycerol (n-C18:0) => H+ + Octadecanoate (n-C18:0) + Glycerophosphoglycerol  (periplasm)
   Genes: fig|85698.285.peg.2663

155. Phospholipase A1 (phosphatidylethanolamine, n-C18:0) (periplasm), EC 3.1.1.32
   H2O + Phosphatidylethanolamine (dioctadecanoyl, n-C18:0) => H+ + Octadecanoate (n-C18:0) + 2-Acyl-sn-glycero-3-phosphoethanolamine (n-C18:0)  (periplasm)
   Genes: fig|85698.285.peg.4200

156. Phospholipase A1 (phosphatidylethanolamine, n-C16:0) (periplasm), EC 3.1.1.32
   H2O + Phosphatidylethanolamine (dihexadecanoyl, n-C16:0) => Hexadecanoate (n-C16:0) + H+ + 2-Acyl-sn-glycero-3-phosphoethanolamine (n-C16:0)  (periplasm)
   Genes: fig|85698.285.peg.4200

157. Phospholipase A1 (phosphatidylethanolamine, n-C14:0) (periplasm)
   Phosphatidylethanolamine (ditetradecanoyl, n-C14:0) + H2O => 2-Acyl-sn-glycero-3-phosphoethanolamine (n-C14:0) + H+ + Tetradecanoate (n-C14:0)  (periplasm)
   Genes: fig|85698.285.peg.4200